A KEGG organism pathway
Organism: Mycobacterium noviomagense (Prokaryotes > Bacteria > Actinomycetota > Mycobacterium)
Genes are placed on KEGG's reference pathway by orthology. The organism may not use every step.
Only part of this genome's gene assignments is listed here.

Reactions:
4-Hydroxy-2-oxopentanoate => Pyruvate + Acetaldehyde. Acetaldehyde + Pyruvate <=> 4-Hydroxy-2-oxopentanoate (R00750, EC 4.1.3.39). Catalysed by 4-hydroxy 2-oxovalerate aldolase: bphI-2 (MNVI_12160).
trans-Cinnamate => cis-3-(3-Carboxyethenyl)-3,5-cyclohexadiene-1,2-diol. trans-Cinnamate + Oxygen + NADH + H+ <=> cis-3-(3-Carboxyethenyl)-3,5-cyclohexadiene-1,2-diol + NAD+ (R06783, EC 1.14.12.19). Catalysed by 3-phenylpropionate/trans-cinnamate dioxygenase ferredoxin reductase component: MNVI_41050.
trans-3-Hydroxycinnamate => trans-2,3-Dihydroxycinnamate. trans-3-Hydroxycinnamate + Oxygen + NADH + H+ <=> trans-2,3-Dihydroxycinnamate + H2O + NAD+ (R06787, EC 1.14.13.127). Catalysed by 3-(3-hydroxy-phenyl)propionate hydroxylase: mhpA_1 (MNVI_10150), mhpA_2 (MNVI_29820).
trans-2,3-Dihydroxycinnamate => 2-Hydroxy-6-ketononatrienedioate. trans-2,3-Dihydroxycinnamate + Oxygen <=> 2-Hydroxy-6-ketononatrienedioate (R06788, EC 1.13.11.16). Catalysed by 2,3-dihydroxyphenylpropionate 1,2-dioxygenase: mhpB (MNVI_10140).
3,4-Dihydroxybenzoate => 3-Carboxy-cis,cis-muconate. 3,4-Dihydroxybenzoate + Oxygen <=> 3-Carboxy-cis,cis-muconate (R01631, EC 1.13.11.3). Catalysed by protocatechuate 3,4-dioxygenase, alpha subunit: pcaG (MNVI_35280); protocatechuate 3,4-dioxygenase, beta subunit: pcaH (MNVI_35270).
3-Carboxy-cis,cis-muconate => 2-Carboxy-2,5-dihydro-5-oxofuran-2-acetate. 2-Carboxy-2,5-dihydro-5-oxofuran-2-acetate <=> 3-Carboxy-cis,cis-muconate (R03307, EC 5.5.1.2). Catalysed by 3-carboxy-cis,cis-muconate cycloisomerase: MNVI_35300.
2-Carboxy-2,5-dihydro-5-oxofuran-2-acetate => 2-Oxo-2,3-dihydrofuran-5-acetate. 2-Carboxy-2,5-dihydro-5-oxofuran-2-acetate <=> 2-Oxo-2,3-dihydrofuran-5-acetate + CO2 (R03470, EC 4.1.1.44). Catalysed by 4-carboxymuconolactone decarboxylase: MNVI_04210, MNVI_04220, pcaC_1 (MNVI_09510), MNVI_09810, pcaC_2 (MNVI_11230), MNVI_29780.
3-Hydroxy-5,9,17-trioxo-4,5:9,10-disecoandrosta-1(10),2-dien-4-oate => 3-[(3aS,4S,7aS)-7a-Methyl-1,5-dioxo-octahydro-1H-inden-4-yl]propanoate. 3-Hydroxy-5,9,17-trioxo-4,5:9,10-disecoandrosta-1(10),2-dien-4-oate + H2O <=> 3-[(3aS,4S,7aS)-7a-Methyl-1,5-dioxo-octahydro-1H-inden-4-yl]propanoate + (2Z,4Z)-2-Hydroxyhexa-2,4-dienoate (R09883, EC 3.7.1.17). Catalysed by 4,5:9,10-diseco-3-hydroxy-5,9,17-trioxoandrosta-1(10),2-diene-4-oate hydrolase: bphD (MNVI_12520).
3-(3-Hydroxyphenyl)propanoic acid => 3-(2,3-Dihydroxyphenyl)propanoate. 3-(3-Hydroxyphenyl)propanoic acid + Oxygen + NADH + H+ <=> 3-(2,3-Dihydroxyphenyl)propanoate + H2O + NAD+ (R06786, EC 1.14.13.127). Catalysed by 3-(3-hydroxy-phenyl)propionate hydroxylase: mhpA_1, mhpA_2.
3-(2,3-Dihydroxyphenyl)propanoate => 2-Hydroxy-6-oxonona-2,4-diene-1,9-dioate. 3-(2,3-Dihydroxyphenyl)propanoate + Oxygen <=> 2-Hydroxy-6-oxonona-2,4-diene-1,9-dioate (R04376, EC 1.13.11.16). Catalysed by 2,3-dihydroxyphenylpropionate 1,2-dioxygenase: mhpB.
Phenylpropanoate => cis-3-(Carboxy-ethyl)-3,5-cyclo-hexadiene-1,2-diol. Phenylpropanoate + Oxygen + NADH + H+ <=> cis-3-(Carboxy-ethyl)-3,5-cyclo-hexadiene-1,2-diol + NAD+ (R06782, EC 1.14.12.19). Catalysed by 3-phenylpropionate/trans-cinnamate dioxygenase ferredoxin reductase component: MNVI_41050.
1-Hydroxymethylnaphthalene => 1-Naphthaldehyde. 1-Hydroxymethylnaphthalene + NAD+ <=> 1-Naphthaldehyde + NADH + H+ (R06917, EC 1.1.1.1). Catalysed by alcohol dehydrogenase, propanol-preferring: adhA (MNVI_41010).
(2-Naphthyl)methanol => 2-Naphthaldehyde. (2-Naphthyl)methanol + NAD+ <=> 2-Naphthaldehyde + NADH + H+ (R06927, EC 1.1.1.1). Catalysed by alcohol dehydrogenase, propanol-preferring: adhA.

The pathway described above: Degradation of aromatic compounds - Mycobacterium noviomagense
KEGG pathway mnv01220
Class: Pathway map

Modules complete in this genome:
Trans-cinnamate degradation, trans-cinnamate => acetyl-CoA (M00545)
